One subsystem of 1167628.4 (emmamglass/ProbioticsAndWomensHealth), a genome-scale metabolic model of Actinomyces massiliensis 4401292: 14 reactions and 22 genes.
The model file names no subsystems; reactions are grouped by the subsystem or pathway that their identifiers have in BiGG, VMH, KEGG or MetaCyc, so a group may be only a fragment of its pathway.
Gene identifiers with a prefix, such as acq:AM609_03160, appear to be sequence matches in KEGG and can belong to other species.

- N-Acetylmuramate + Protein N-pros-phosphohistidine <=> 2-acetamido-3-O-[(1R)-1-carboxylatoethyl]-2-deoxy-6-O-phosphonato-beta-D-glucopyranose + Protein histidine in the cytosol. Protein-N(pai)-phosphohistidine:sugar N(pai)-phosphotransferase (EC 2.7.1.69), encoded by acq:AM609_03160.
- N-Acetyl-beta-D-glucosamine + Protein N-pros-phosphohistidine <=> Protein histidine + N-Acetyl-D-glucosamine 6-phosphate in the cytosol. Protein-N(pai)-phosphohistidine:sugar N(pai)-phosphotransferase (EC 2.7.1.69), encoded by asla:NCTC11923_01423 or ane:AN27039_2063 or ard:AXF14_08320.
- N-Acetyl-D-glucosamine 6-phosphate + H2O <=> Acetate + D-Glucosamine phosphate in the cytosol. N-Acetyl-D-glucosamine-6-phosphate amidohydrolase (EC 3.5.1.25), encoded by air:NCTC12972_00326.
- D-Glucosamine phosphate <=> D-Glucosamine1-phosphate in the cytosol. Phosphoglucosamine Mutase (EC 5.4.2.10), encoded by acq:AM609_02145.
- Acetyl-CoA + D-Glucosamine1-phosphate => CoA + H+ + N-Acetyl-D-glucosamine1-phosphate in the cytosol. Glucosamine-1-Phosphate N-Acetyltransferase (EC 2.3.1.157), encoded by ard:AXF14_02975.
- N-Acetyl-D-glucosamine1-phosphate + UTP <=> PPi + UDP-N-acetylglucosamine in the cytosol. Udp-N-Acetylglucosamine Diphosphorylase (EC 2.7.7.23), encoded by ard:AXF14_02975.
- UDP-N-acetylglucosamine + Phosphoenolpyruvate => UDP-N-acetylglucosamine enolpyruvate + Phosphate in the cytosol. Phosphoenolpyruvate:Udp-N-Acetyl-D-Glucosamine 1-Carboxyvinyl-Transferase (EC 2.5.1.7), encoded by aez:C3E78_09420 or kit:CFP65_7591 or acq:AM609_04610 or kau:B6264_00685 or sna:Snas_3182.
- NADP + UDP-MurNAc <=> NADPH + H+ + UDP-N-acetylglucosamine enolpyruvate in the cytosol. UDP-N-acetylmuramate:NADP+ oxidoreductase (EC 1.1.1.158, 1.3.1.98), encoded by actz:CWT12_10665.
- UDP-MurNAc + NAD <=> NADH + H+ + UDP-N-acetylglucosamine enolpyruvate in the cytosol. UDP-N-acetylmuramate:NADP+ oxidoreductase (EC 1.1.1.158, 1.3.1.98), encoded by actz:CWT12_10665.
- H2O + 2 NAD + UDP-N-acetylglucosamine <=> UDP-N-acetyl-D-glucosaminouronate + 2 NADH + 3 H+ in the cytosol. UDP-N-acetyl-D-glucosamine:NAD+ 6-oxidoreductase (EC 1.1.1.136), encoded by actc:CHIBA101_1977.
- UDP-N-acetylglucosamine <=> UDP-N-acetyl-D-mannosamine in the cytosol. UDP-N-acetyl-D-glucosamine 2-epimerase (EC 5.1.3.14), encoded by ard:AXF14_01695 or actc:CHIBA101_1004 or ane:AN27039_2322.
- H2O + D-Glucosamine phosphate <=> NH3 + 6-O-phosphonato-beta-D-fructofuranose in the cytosol. D-Glucosamine-6-Phosphate Aminohydrolase (Ketol Isomerizing) (EC 3.5.99.6), encoded by acto:C3V41_00825.
- N-Acetyl-D-glucosamine 6-phosphate <=> N-Acetylmannosamine 6-phosphate in the cytosol. N-Acetyl-D-glucosamine 6-phosphate 2-epimerase (EC 5.1.3.9), encoded by ard:AXF14_00145.
- Chitobiose + H2O <=> 2 N-Acetyl-beta-D-glucosamine in the cytosol. chitobiose N-acetylglucosaminohydrolase (EC 3.2.1.52), encoded by abra:BN85314460 or gdj:Gdia_1396 or avc:NCTC10951_01754.

Genes: aez:C3E78_09420, kit:CFP65_7591, acq:AM609_04610, kau:B6264_00685, sna:Snas_3182, air:NCTC12972_00326, asla:NCTC11923_01423, ane:AN27039_2063, ard:AXF14_08320, acq:AM609_03160, abra:BN85314460, gdj:Gdia_1396, avc:NCTC10951_01754, actc:CHIBA101_1977, ard:AXF14_00145, acq:AM609_02145, acto:C3V41_00825, ard:AXF14_01695, actc:CHIBA101_1004, ane:AN27039_2322, actz:CWT12_10665, ard:AXF14_02975

Subsystem: Amino sugar and nucleotide sugar metabolism